Beta oxidation of branched-chain fatty acids (mitochondrial) in Homo sapiens
Subsystem of blankName (QuantitativeBiology/ai-hackathon-humangem), a genome-scale metabolic model of Homo sapiens. It holds 13 reactions and 9 genes.

- 4(R),8-dimethyl-nonanoyl-CoA + FAD → 4(R),8-dimethyl-trans-2-nonenoyl-CoA + FADH2 in the mitochondria. MAR03522 (EC 1.3.8.7, 1.3.8.8), encoded by ACADL or ACADM. PMID 10407780, 9819701, 9469587, 10407780, 9819701, 9469587.
- 4(R),8-dimethyl-trans-2-nonenoyl-CoA + H2O → 3(S)-hydroxy-4(R),8-dimethyl-nonanoyl-CoA in the mitochondria. MAR03523 (EC 4.2.1.17), encoded by HADHA or ECHS1. PMID 10407780, 9819701, 9469587, 10407780, 9819701, 9469587.
- 3(S)-hydroxy-4(R),8-dimethyl-nonanoyl-CoA + NAD+ → 3-oxo-4(R),8-dimethyl-nonanoyl-CoA + H+ + NADH in the mitochondria. MAR03524 (EC 1.1.1.35, 1.1.1.211), encoded by HSD17B10 and HADHA and HADH. PMID 10407780, 9819701, 9469587, 10407780, 9819701, 9469587.
- 3-oxo-4(R),8-dimethyl-nonanoyl-CoA + CoA → 2(R),6-dimethyl-heptanoyl-CoA + acetyl-CoA in the mitochondria. MAR03525 (EC 2.3.1.16, 1.1.1.211), encoded by HADHA and HADHB and ACAA2. PMID 10407780, 9819701, 9469587, 10407780, 9819701, 9469587.
- 2(R),6-dimethyl-heptanoyl-CoA → 2(S),6-dimethyl-heptanoyl-CoA in the mitochondria. MAR03526 (EC 5.1.99.4), encoded by AMACR. PMID 10407780, 9819701, 9469587, 10407780, 9819701, 9469587.
- 2(S),6-dimethyl-heptanoyl-CoA + FAD → 2,6-dimethyl-trans-2-heptenoyl-CoA + FADH2 in the mitochondria. MAR03527 (EC 1.3.8.7, 1.3.8.8), encoded by ACADL or ACADM. PMID 10407780, 9819701, 9469587, 9819701, 9469587, 10407780.
- 2,6-dimethyl-trans-2-heptenoyl-CoA + H2O → 3(S)-hydroxy-2(S),6-dimethyl-heptanoyl-CoA in the mitochondria. MAR03528 (EC 4.2.1.17), encoded by HADHA or ECHS1. PMID 9469587, 10407780, 9819701, 9469587, 10407780, 9819701.
- 3(S)-hydroxy-2(S),6-dimethyl-heptanoyl-CoA + NAD+ → 3-oxo-(2S)-methylisocapryloyl-CoA + H+ + NADH in the mitochondria. MAR03529 (EC 1.1.1.35, 1.1.1.211), encoded by HSD17B10 and HADHA and HADH. PMID 10407780, 9819701, 9469587, 10407780, 9819701, 9469587.
- 3-oxo-(2S)-methylisocapryloyl-CoA + CoA → 4-methyl-pentanoyl-CoA + propanoyl-CoA in the mitochondria. MAR03530 (EC 2.3.1.16, 1.1.1.211), encoded by HADHA and HADHB and ACAA2. PMID 10407780, 9819701, 9469587, 10407780, 9819701, 9469587.
- 4-methyl-pentanoyl-CoA + FAD → 4-methyl-trans-2-pentenoyl-CoA + FADH2 in the mitochondria. MAR03531 (EC 1.3.8.7, 1.3.8.8), encoded by ACADL or ACADM. PMID 9469587, 9819701, 9819701, 10407780, 10407780, 9469587.
- 4-methyl-trans-2-pentenoyl-CoA + H2O → 3(S)-hydroxy-4-methyl-pentanoyl-CoA in the mitochondria. MAR03532 (EC 4.2.1.17), encoded by ECHS1. PMID 10407780, 9819701, 9469587, 10407780, 9819701, 9469587.
- 3(S)-hydroxy-4-methyl-pentanoyl-CoA + NAD+ → 3-oxo-4-methyl-pentanoyl-CoA + H+ + NADH in the mitochondria. MAR03533 (EC 1.1.1.35, 1.1.1.211), encoded by HSD17B10 and HADHA and HADH. PMID 10407780, 9819701, 9469587, 10407780, 9819701, 9469587.
- 3-oxo-4-methyl-pentanoyl-CoA + CoA → acetyl-CoA + isobutyryl-CoA in the mitochondria. MAR03534 (EC 2.3.1.16, 1.1.1.211), encoded by HADHA and HADHB and ACAA2. PMID 10407780, 9819701, 9469587, 10407780, 9819701, 9469587.

Genes: ACADL, ACADM, HADHA, ECHS1, HSD17B10, HADH, HADHB, ACAA2, AMACR